Purine synthesis in Actinomyces naeslundii str. Howell 279
Subsystem of AGORA 1.03 Actinomyces naeslundii str. Howell 279, a genome-scale metabolic model of Actinomyces naeslundii str. Howell 279. It holds 11 reactions and 13 genes.

1. adenylsuccinate lyase, EC 4.3.2.2
   N6-(1,2-Dicarboxyethyl)-AMP <-> AMP + Fumarate  (cytosol)
   Genes: g.24325.CDS.1965 or g.24325.CDS.1965

2. adenylosuccinate lyase, EC 4.3.2.2
   (S)-2-[5-Amino-1-(5-phospho-D-ribosyl)imidazole-4-carboxamido]succinate <-> 5-Amino-1-(5-Phospho-D-ribosyl)imidazole-4-carboxamide + Fumarate  (cytosol)
   Genes: g.24325.CDS.1965 or g.24325.CDS.1965

3. Phosphoribosylaminoimidazolecarboxamide Formyltransferase, EC 2.1.2.3
   10-Formyltetrahydrofolate + 5-Amino-1-(5-Phospho-D-ribosyl)imidazole-4-carboxamide <-> 5-Formamido-1-(5-phospho-D-ribosyl)imidazole-4-carboxamide + 5,6,7,8-Tetrahydrofolate  (cytosol)
   Genes: g.24325.CDS.1792 and g.24325.CDS.1792

4. IMP Cyclohydrolase, EC 2.1.2.3, 3.5.4.10
   Water + IMP <-> 5-Formamido-1-(5-phospho-D-ribosyl)imidazole-4-carboxamide  (cytosol)
   Genes: g.24325.CDS.1792 and g.24325.CDS.1792

5. Glutamine Phosphoribosyldiphosphate Amidotransferase, EC 2.4.2.14
   L-glutamine + Water + 5-Phospho-alpha-D-ribose 1-diphosphate -> L-glutamate(1-) + Diphosphate + 5-Phospho-beta-D-ribosylamine  (cytosol)
   Genes: g.24325.CDS.551 or g.24325.CDS.1568

6. phosphoribosylglycinamide synthetase
   ATP + Glycine + 5-Phospho-beta-D-ribosylamine -> ADP + N1-(5-Phospho-D-ribosyl)glycinamide + proton + hydrogenphosphate  (cytosol)
   Genes: g.24325.CDS.2580

7. GAR transformylase-T, EC 2.1.2, 2.1.2.-
   ATP + Formate + N1-(5-Phospho-D-ribosyl)glycinamide -> ADP + N2-Formyl-N1-(5-phospho-D-ribosyl)glycinamide + proton + hydrogenphosphate  (cytosol)
   Genes: g.24325.CDS.497

8. Phosphoribosylformylglycinamidine Synthase, EC 6.3.5.3
   ATP + N2-Formyl-N1-(5-phospho-D-ribosyl)glycinamide + L-glutamine + Water -> ADP + 2-(Formamido)-N1-(5-phospho-D-ribosyl)acetamidine + L-glutamate(1-) + proton + hydrogenphosphate  (cytosol)
   Genes: g.24325.CDS.2369 and (g.24325.CDS.2090 or g.24325.CDS.2453) and g.24325.CDS.2471

9. phosphoribosylaminoimidazole synthase, EC 6.3.3.1
   ATP + 2-(Formamido)-N1-(5-phospho-D-ribosyl)acetamidine -> ADP + 5-amino-1-(5-phospho-D-ribosyl)imidazole + 2 proton + hydrogenphosphate  (cytosol)
   Genes: g.24325.CDS.261 or g.24325.CDS.261

10. Phosphoribosylaminoimidazole carboxylase
   5-amino-1-(5-phospho-D-ribosyl)imidazole + ATP + Bicarbonate -> 5-amino-1-(5-phospho-D-ribosyl)imidazole-4-carboxylate + ADP + proton + hydrogenphosphate  (cytosol)
   Genes: g.24325.CDS.1385 and unknown gene

11. phosphoribosylaminoimidazolesuccinocarboxamide synthase, EC 6.3.2.6
   5-amino-1-(5-phospho-D-ribosyl)imidazole-4-carboxylate + L-aspartate(1-) + ATP -> (S)-2-[5-Amino-1-(5-phospho-D-ribosyl)imidazole-4-carboxamido]succinate + ADP + proton + hydrogenphosphate  (cytosol)
   Genes: g.24325.CDS.2319 or g.24325.CDS.261

Genes: g.24325.CDS.1965, g.24325.CDS.1792, g.24325.CDS.1385, g.24325.CDS.497, g.24325.CDS.551, g.24325.CDS.1568, g.24325.CDS.2580, g.24325.CDS.261, g.24325.CDS.2319, g.24325.CDS.2369, g.24325.CDS.2090, g.24325.CDS.2453, g.24325.CDS.2471